Mannan Metabolism in an organism or community that the file does not name
Subsystem of SRR9206389.asm1 (Gibbons-Lab/2021_microbiome_course_data), a genome-scale metabolic model of an organism or community that the file does not name. It holds 7 reactions and 1 gene.
The model file names no subsystems; reactions are grouped by the subsystem or pathway that their identifiers have in BiGG, VMH, KEGG or MetaCyc, so a group may be only a fragment of its pathway.

1. Hydrolysis of galactomannan (GALMAN4)
   Galactomannan(n=4 repeat units mannose, alpha-1,4 man) + 3 H2O -> D-Galactose + 3 D-Mannose  (cytosol)
   Genes: k141_84_16

2. Hydrolysis of galactomannan (GALMAN6)
   Galactomannan(n=6 repeat units mannose, alpha-1,4 man) + 5 H2O -> 2 D-Galactose + 4 D-Mannose  (cytosol)
   Genes: k141_84_16

3. Hydrolysis of glucomannan (GLCMAN4)
   Glucomannan (n=4 repeat units, glc beta-1,4 man) + 3 H2O -> D-Glucose + 3 D-Mannose  (cytosol)
   Genes: k141_84_16

4. Hydrolysis of glucomannan (GLCMAN6)
   Glucomannan (n=6 repeat units, glc beta-1,4 man) + 5 H2O -> 2 D-Glucose + 4 D-Mannose  (cytosol)
   Genes: k141_84_16

5. Mannase (MANA3)
   H2O + Mannotetraose -> D-Mannose + Mannotriose (beta-1,4)  (cytosol)
   Genes: k141_84_16

6. Mannase (MANA2)
   H2O + Mannotriose (beta-1,4) -> D-Mannose + Mannobiose (beta-1,4)  (cytosol)
   Genes: k141_84_16

7. Mannase (MANA1)
   H2O + Mannobiose (beta-1,4) -> 2 D-Mannose  (cytosol)
   Genes: k141_84_16